Reactions with no subsystem in an organism or community that the file does not name (part 27 of 42)
Subsystem of Prokaryote_Universal (emmamglass/reconstructor), a genome-scale metabolic model of an organism or community that the file does not name. It holds 10670 reactions.

reaction | equation | compartment | EC | gene rule | PMID
Phosphatidylserine syntase (Ecoli) | L-Serine + CDP-diacylglycerol <-> CMP + H+ + phosphatidylserine (Ecoli) | cytosol | 2.7.8.8 | - | -
Phosphatidylserine decarboxylase (Ecoli) | H+ + phosphatidylserine (Ecoli) <-> CO2 + Phosphatidylethanolamine (Ecoli) | cytosol | 4.1.1.65 | - | -
CDP-2,3-di-O-geranylgeranyl-sn-glyceroserine O-archaetidyltransferase | L-Serine + CDP-2,3-digeranylgeranyl-sn-glycerol <-> CMP + H+ + 2,3-di-O-geranylgeranyl-sn-glyceroserine | cytosol | - | - | -
archaetidylserine hydrogenase | 8 NADPH + 8 H+ + 2,3-di-O-geranylgeranyl-sn-glyceroserine <-> 8 NADP + 2,3-O-phytanyl-sn-glycero-1-phosphoserine | cytosol | - | - | -
archaetidylserine decarboxylase | H+ + 2,3-O-phytanyl-sn-glycero-1-phosphoserine <-> CO2 + 2,3-O-phytanyl-sn-glycero-1-phosphoethanolamine | cytosol | - | - | -
CDP-2-O-(3'-hydroxy)geranyl-3-O-geranyl-sn-glyceroserine O-archaetidyltransferase | L-Serine + CDP-2-O-(3’-hydroxy)geranyl-3-O-geranyl-sn-glycerol <-> CMP + H+ + 2-O-(3’-hydroxy)geranyl-3-O-geranyl-sn-glyceroserine | cytosol | - | - | -
hydroxyarchaetidylserine hydrogenase | 7 NADPH + 7 H+ + 2-O-(3’-hydroxy)geranyl-3-O-geranyl-sn-glyceroserine <-> 7 NADP + 2-O-(3’-hydroxy)phytanyl-3-O-phytanyl-sn-glycero-l-phosphoserine | cytosol | - | - | -
hydroxyarchaetidylserine decarboxylase | H+ + 2-O-(3’-hydroxy)phytanyl-3-O-phytanyl-sn-glycero-l-phosphoserine <-> CO2 + 2-O-(3’-hydroxy)phytanyl-3-O-phytanyl-sn-glycero-l-phosphoethanolamine | cytosol | - | - | -
2,3-dihydroxybenzoate:L-serine ligase | 6 ATP + 3 L-Serine + 3 2,3-Dihydroxybenzoate -> 6 PPi + 6 AMP + 9 H+ + Enterobactin | cytosol | 6.3.2.14 | - | -
Enterochelin Esterase | 3 H2O + Enterobactin <-> 3 H+ + 3 2,3-dihydroxybenzoylserine | cytosol | - | - | -
Enterochelin Esterase (Fe containing) | 3 H2O + Fe-enterochlin <-> 3 H+ + fe3 + 3 2,3-dihydroxybenzoylserine | cytosol | - | - | -
coprogen Fe-loading reaction (spontaneaous) | fe3 + coprogen unloaded (no Fe(III)) <-> coprogen | cytosol | - | - | -
coprogen(Fe(III)) reductase | FADH2 + 2 coprogen -> FAD + 2 H+ + 2 Fe2+ + 2 coprogen unloaded (no Fe(III)) | cytosol | - | - | -
rxn41362_c | 4 H2O + O2 + 2 Fe2+ <-> H2O2 + 6 H+ + 2 [FeO(OH)] monomer | cytosol | - | - | -
rxn46080_c | 6 H2O + O2 + 4 Fe2+ <-> 12 H+ + 4 [FeO(OH)] monomer | cytosol | 1.16.3.2 | - | -
rxn46678_c | 2 H2O + H2O2 + 2 Fe2+ <-> 6 H+ + 2 [FeO(OH)] monomer | cytosol | - | - | -
Fe(III) reduction | FADH2 + 2 fe3 -> FAD + 2 H+ + 2 Fe2+ | cytosol | - | - | -
enterobactin Fe(III) binding (spontaneous) | Enterobactin + fe3 <-> Fe-enterochlin | cytosol | - | - | -
Fe-enterobactin reduction (Fe(III)-unloading) | FADH2 + 2 Fe-enterochlin -> FAD + 2 H+ + 2 Enterobactin + 2 Fe2+ | cytosol | - | - | -
enterochelin synthase | 3 (2,3-Dihydroxybenzoyl)adenylate + 3 (L-Seryl)adenylate <-> 6 AMP + 9 H+ + Enterobactin | cytosol | - | - | -
enterobactin hydrolase | 3 H2O + Enterobactin -> 3 H+ + 3 2,3-Dihydroxy-N-benzoyl-L-serine | cytosol | - | - | -
rxn41151_c | H2O + Enterobactin -> H+ + (2,3-dihydroxybenzoylserine)3 | cytosol | - | - | -
Fe-enterobactin reduction (Fe(III)-unloading) | FMNH2 + 2 Fe-enterochlin -> FMN + 2 H+ + 2 Enterobactin + 2 Fe2+ | cytosol | - | - | -
ferroxamine Fe3-loading reaction (spontaneous) | fe3 + ferroxamine minus Fe(3) <-> 3 H+ + Ferroxamine | cytosol | - | - | -
Fe(II):NADP+ oxidoreductase | NADPH + 2 fe3 -> NADP + H+ + 2 Fe2+ | cytosol | 1.16.1.9 | - | -
Rxnqt-4284.C | L-Serine + 1-(9Z,12Z-octadecadienoyl)-2-(9Z,12Z,15Z-octadecatrienoyl)-sn-glycero-3-phosphoethanolamine <-> Aminoethanol + 1-(9Z,12Z-octadecadienoyl)-2-(9Z,12Z,15Z-octadecatrienoyl)-sn-glycero-3-phosphoserine | cytosol | - | - | -
Ethanolamine:oxygen oxidoreductase (deaminating) | H2O + O2 + Aminoethanol -> NH3 + H2O2 + Glycolaldehyde | cytosol | 1.4.3.8 | - | -
1-Alkyl-sn-glycero-3-phosphoethanolamine ethanolaminehydrolase | H2O + 1-Alkyl-sn-glycero-3-phosphoethanolamine <-> H+ + Aminoethanol + 1-Alkyl-sn-glycero-3-phosphate | cytosol | 3.1.4.39 | - | -
1-alkyl-sn-glycero-3-phosphoethanolamine ethanolaminehydrolase | H2O + 1-Alkyl-sn-glycero-3-phosphoethanolamine <-> H+ + Aminoethanol + 1-Alkyl-sn-glycerol-3-phosphates | cytosol | 3.1.4.39 | - | -
L-Serine-Phosphatidylethanolamine Phosphatidyltransferase | L-Serine + 1-22:0-2-18:2-phosphatidylethanolamine <-> Aminoethanol + 1-22:0-2-18:2-phosphatidylserine | cytosol | - | - | -
rxn42216_c | H2O + CPD-571 <-> Aminoethanol + Long-Chain-Fatty-Acids | cytosol | 3.5.1.60 | - | -
rxn40801_c | H2O + NAD + Long-Chain-Aldehydes <-> NADH + 2 H+ + Long-Chain-Fatty-Acids | cytosol | 1.2.1.48 | - | -
rxn48090_c | H2O + LC-alcohol-LC-acyl-ester <-> H+ + Long-Chain-Fatty-Acids + Long-Chain-Primary-Alcohols | cytosol | 3.1.1.50 | - | -
Alkylglycerol Phosphotransferase | ATP + 1-Alkyl-sn-glycerol <-> ADP + H+ + 1-Alkyl-sn-glycerol-3-phosphates | cytosol | 2.7.1.93 | - | -
L-Mimosine Amidohydrolase | H2O + L-Mimosine <-> L-Serine + 3,4-Dihydroxypyridine | cytosol | 3.5.1.61 | - | -
CDP-2,3-bis-(O-phytanyl)-sn-glycerol:L-serine 2,3-bis-(O-phytanyl)-sn-glycerol phosphotransferase | L-Serine + CDP-2,3-bis-(O-phytanyl)-sn-glycerol -> CMP + H+ + 2,3-Bis-(O-phytanyl)-sn-glycero-1-phospho-L-serine | cytosol | - | - | -
rxn47208_c | NADP + L-Serine -> NADPH + CO2 + Aminoacetaldehyde | cytosol | 1.1.1.276 | - | -
rxn48262_c | ATP + L-Serine + mycosporine glycine -> PPi + AMP + 3 H+ + shinorine | cytosol | - | - | -
rxn48484_c | NAD + L-Serine -> NADH + CO2 + Aminoacetaldehyde | cytosol | 1.1.1.387 | - | -
2,3-Dihydroxybenzoate:oxygen 2,3-oxidoreductase (decyclizing) | O2 + 2,3-Dihydroxybenzoate -> 2 H+ + 2-Carboxy-cis,cis-muconate | cytosol | 1.13.11.28 | - | -
RXN0-2943 | O2 + 2,3-Dihydroxybenzoate -> 2 H+ + 2-carboxymuconate | cytosol | - | - | -
RXN0-2943 | O2 + 2,3-Dihydroxybenzoate -> 2 H+ + 2-carboxymuconate | cytosol | - | - | -
2,3-dihydro-2,3-dihydroxybenzoate dehydrogenase | NAD + 2,3-Dihydro-2,3-dihydroxybenzoate <-> NADH + H+ + 2,3-Dihydroxybenzoate | cytosol | 1.3.1.28 | - | -
Coenzyme B:coenzyme M:methanophenazine oxidoreductase | CoM + HTP -> 2 H+ + CoM-S-S-CoB | cytosol | 1.8.98.1 | - | -
Rxn66-26.C.Metaexp.Nadp_Nadph | NADPH + O2 + H+ + 5alpha-Cholesta-7,24-dien-3beta-ol -> 2 H2O + NADP + 7-Dehydrodesmosterol | cytosol | 1.14.21.6 | - | -
Rxn66-26.C.Metaexp.Nad_Nadh | NADH + O2 + H+ + 5alpha-Cholesta-7,24-dien-3beta-ol -> 2 H2O + NAD + 7-Dehydrodesmosterol | cytosol | 1.14.21.6 | - | -
Rxn66-26.R.Metaexp.Nadp_Nadph | NADPH + O2 + H+ + 5alpha-Cholesta-7,24-dien-3beta-ol -> 2 H2O + NADP + 7-Dehydrodesmosterol | cytosol | 1.14.21.6 | - | -
Rxn66-26.R.Metaexp.Nad_Nadh | NADH + O2 + H+ + 5alpha-Cholesta-7,24-dien-3beta-ol -> 2 H2O + NAD + 7-Dehydrodesmosterol | cytosol | 1.14.21.6 | - | -
RXN-4101 | 24-Methylenecycloartanol + Demethylated-methyl-acceptors <-> Cycloeucalenol + Methylated-methyl-acceptors | cytosol | 2.1.1.- | - | -
RXN-4181 | 24-Methylene lophenol + Demethylated-methyl-acceptors <-> Episterol + Methylated-methyl-acceptors | cytosol | 2.1.1.- | - | -
RXN-4208 | 24-Ethylidene lophenol + Demethylated-methyl-acceptors <-> avenasterol + Methylated-methyl-acceptors | cytosol | 2.1.1.- | - | -
isopentenyl diphosphate isomerase (type3) | NADH + H+ + Isopentenyldiphosphate + coenzyme ferredoxin 420-2 (oxidized) <-> NAD + DMAPP + coenzyme ferredoxin 420-2 (reduced) | cytosol | - | - | -
Trihydroxypterocarpan Dimethylallyltransferase | DMAPP + (-)-Glycinol -> PPi + 3 H+ + Glyceollin | cytosol | 2.5.1.36 | - | -
Prenyl-Diphosphate Diphosphohydrolase | H2O + DMAPP -> PPi + H+ + Prenol | cytosol | 3.1.7.1 | - | -
Dimethylallyl-diphosphate:aspulvinone-E dimethylallyltransferase | 2 DMAPP + Aspulvinone E -> 2 PPi + 2 H+ + Aspulvinone H | cytosol | 2.5.1.35 | - | -
isopentenyl diphosphate isomerase (type3) | NADPH + H+ + Isopentenyldiphosphate + coenzyme ferredoxin 420-2 (oxidized) <-> NADP + DMAPP + coenzyme ferredoxin 420-2 (reduced) | cytosol | - | - | -
dimethylallyl-diphosphate:dimethylallyl-diphosphatedimethylallyltransferase (lavandulyl-diphosphate-forming) | 2 DMAPP -> PPi + H+ + Lavandulyl diphosphate | cytosol | 2.5.1.69 | - | -
Prenylphosphatase | H2O + DMAPP -> PPi + H+ + Prenol | cytosol | 3.1.7.1 | - | -
RXN-11289 | Isopentenyldiphosphate + DMAPP + H2 <-> PPi + 4 H+ + neryl diphosphate | cytosol | - | - | -
RXN-11280 | 3 H+ + neryl diphosphate <-> PPi + neryl cation | cytosol | - | - | -
RXN-11281 | neryl cation <-> H2 + alpha-terpinyl cation | cytosol | - | - | -
thiosulfate reductase | H2S2O3 + H2 -> H+ + Sulfite + H2S | cytosol | - | - | -
rxn12136 | NADPH + H+ + H2 + 2 Cinchoninone <-> NADP + Cinchonine + Cinchonidine | cytosol | - | - | -
Cinchoninone:NADPH oxidoreductase | NADPH + H+ + Cinchoninone <-> NADP + Cinchonine | cytosol | - | - | -
Cinchonidinone:NADPH oxidoreductase | NADPH + H+ + Cinchonidinone <-> NADP + Cinchonidine | cytosol | - | - | -
Cinchoninone:NADPH oxidoreductase (epimerizing) | NADPH + H+ + Cinchoninone <-> NADP + Cinchonidine | cytosol | - | - | -
rxn12137 | NADPH + H+ + H2 + 2 Quinidinone <-> NADP + Quinine + Quinidine | cytosol | - | - | -
quinine, NADPH2:oxygen oxidoreductase | NADPH + O2 + H+ + Quinine -> H2O + NADP + 3-Hydroxyquinine | cytosol | 1.14.13.67 | - | -
Quinidinone:NADPH oxidoreductase (epimerizing) | NADPH + H+ + Quinidinone <-> NADP + Quinine | cytosol | - | - | -
Quinidinone:NADPH oxidoreductase | NADPH + H+ + Quinidinone <-> NADP + Quinidine | cytosol | - | - | -
3-hydroxyadipyl-CoA dehydrogenase | 3-Oxoadipyl-CoA + H2 -> (3S)-3-Hydroxyadipyl-CoA | cytosol | - | - | -
carboxyphosphonoenolpyruvate phosphonomutase | Carboxyphosphonoenolpyruvate + 0.5 H2 <-> CO2 + (Hydroxyphosphinyl)pyruvate | cytosol | - | - | -
1-Carboxyvinyl carboxyphosphonate phosphorylmutase (decarboxylating) | H+ + Carboxyphosphonoenolpyruvate <-> CO2 + (Hydroxyphosphinyl)pyruvate | cytosol | 2.7.8.23 | - | -
Quinone-Reactive Ni/Fe-Hydrogenase | H2 + Menaquinones <-> MQH2 | cytosol | 1.12.5.1 | - | -
RXN-8984 | H2O + gamma-Coniceine <-> H2 + conhydrinone | cytosol | - | - | -
RXN-8985 | H2 + conhydrinone <-> (+)-alpha-Conhydrine | cytosol | - | - | -
Zeta Carotene Hydrogen Donor Oxygen Oxidoreductase | Neurosporene + H2 -> zeta-Carotene | cytosol | - | - | -
RXN1F-146 | zeta-Carotene -> 4 H+ + Lycopene | cytosol | 1.14.99.30 | - | -
Knallgas reaction | O2 + 2 H2 -> 2 H2O | cytosol | - | - | -
RXN-11285 | alpha-terpinyl cation <-> H+ + alpha-Terpinene | cytosol | - | - | -
RXN-11287 | alpha-terpinyl cation <-> H+ + (-)-beta-Phellandrene | cytosol | - | - | -
rxn39371_c | DMAPP + alpha-Amino-beta-(3-indolyl)-propionic acid -> PPi + H+ + Dimethylallyltryptophan | cytosol | - | - | -
Geranylfarnesyl Diphosphate Synthase | 2 Isopentenyldiphosphate + 3 DMAPP -> 4 PPi + 4 H+ + pendp | cytosol | - | - | -
PPTT | Isopentenyldiphosphate + pendp -> PPi + H+ + all-trans-Hexaprenyl diphosphate | cytosol | 2.5.1.-, 2.5.1.33 | - | -
trans-hexaprenyltranstransferase | Isopentenyldiphosphate + all-trans-Hexaprenyl diphosphate -> PPi + H+ + all-trans-Heptaprenyl diphosphate | cytosol | 2.5.1.-, 2.5.1.30 | - | -
rxn12008 | Isopentenyldiphosphate + all-trans-Heptaprenyl diphosphate -> PPi + H+ + Farnesylfarnesylgeraniol | cytosol | 2.5.1.- | - | -
rxn03890 | Isopentenyldiphosphate + Farnesylfarnesylgeraniol -> PPi + H+ + all-trans-Heptaprenyl diphosphate + (-)-beta-Phellandrene | cytosol | 2.5.1.11 | - | -
Tetraprenyl-Beta-Curcumene Synthase | all-trans-Heptaprenyl diphosphate -> PPi + H+ + (R)-tetraprenyl-beta-curcumene | cytosol | 4.2.3.-, 4.2.3.130 | - | -
sporulenol synthase | H2O + (R)-tetraprenyl-beta-curcumene -> (2R,4aS,4bR,6aS,10aS,10bR,12aS)-2,4b,7,7,10a,12a-hexamethyl-1-[(3R)-3-(4-methylcyclohexa-1,4-dien-1-yl)butyl]octadecahydrochrysen-2-ol | cytosol | 4.2.1.-, 4.2.1.137 | - | -
rxn40115_c | H2O + (R)-tetraprenyl-beta-curcumene -> (1R,2R,4aS,4bR,6aS,10aS,10bR,12aS)-2,4b,7,7,10a,12a-Hexamethyl-1-[(3R)-3-(4-methylcyclohexa-1,4-dien-1-yl)butyl]octadecahydrochrysen-2-ol | cytosol | 4.2.1.137 | - | -
OPPSYN-RXN | Isopentenyldiphosphate + all-trans-Heptaprenyl diphosphate -> PPi + H+ + Farnesylfarnesylgeraniol | cytosol | 2.5.1.- | - | -
(E)-Octaprenyl-Diphosphate:Isopentenyl-Diphosphate Octaprenyltranstransferase | Isopentenyldiphosphate + Farnesylfarnesylgeraniol -> PPi + H+ + Solanesyl diphosphate | cytosol | 2.5.1.-, 2.5.1.84, 2.5.1.85 | - | -
(E)-nonaprenyl-diphosphate:isopentenyl-diphosphatenonaprenyltranstransferase | Isopentenyldiphosphate + Solanesyl diphosphate -> PPi + H+ + all trans Decaprenyl diphosphate | cytosol | 2.5.1.- | - | -
Di-Trans,Poly-Cis-Decaprenyl-Diphosphate:Isopentenyl-Diphosphate Undecaprenylcistransferase | Isopentenyldiphosphate + all trans Decaprenyl diphosphate -> PPi + H+ + Bactoprenyl diphosphate | cytosol | 2.5.1.-, 2.5.1.31 | - | -
Di-trans-poly-cis-decaprenylcistransferase | Isopentenyldiphosphate + all trans Decaprenyl diphosphate -> PPi + H+ + Bactoprenyl diphosphate | cytosol | 2.5.1.-, 2.5.1.31 | - | -
OPPSYN-RXN | Isopentenyldiphosphate + Solanesyl diphosphate -> PPi + H+ + (2E,6E,10E,14E,18E,22E,26E,30E,34E)-3,7,11,15,19,23,27,31,35,39-decamethyltetraconta-2,6,10,14,18,22,26,30,34,38-decaen-1-yl diphosphate | cytosol | 2.5.1.- | - | -
undecaprenyl-diphosphate synthase | Isopentenyldiphosphate + (2E,6E,10E,14E,18E,22E,26E,30E,34E)-3,7,11,15,19,23,27,31,35,39-decamethyltetraconta-2,6,10,14,18,22,26,30,34,38-decaen-1-yl diphosphate -> PPi + H+ + Bactoprenyl diphosphate | cytosol | - | - | -
DECAPCISTRANSFER-RXN | Isopentenyldiphosphate + (2E,6E,10E,14E,18E,22E,26E,30E,34E)-3,7,11,15,19,23,27,31,35,39-decamethyltetraconta-2,6,10,14,18,22,26,30,34,38-decaen-1-yl diphosphate -> PPi + H+ + (2E,6E,10E,14E,18E,22E,26E,30E,34E,38E)-3,7,11,15,19,23,27,31,35,39,43-undecamethyltetratetraconta-2,6,10,14,18,22,26,30,34,38,42-undecaen-1-yl diphosphate | cytosol | - | - | -
1,4-dihydroxy-2-naphthoate octaprenyltransferase | 1-4-Dihydroxy-2-naphthoate + Farnesylfarnesylgeraniol -> CO2 + PPi + 2 H+ + 2-Demethylmenaquinone 8 | cytosol | - | - | -
R05617_c | 37 1-4-Dihydroxy-2-naphthoate + 14 Farnesylfarnesylgeraniol <-> 27 CO2 + 14 PPi + 135 H+ + 47 2dmmq7 | cytosol | - | - | -
(E)-octaprenyl-diphosphate:isopentenyl-diphosphate | Isopentenyldiphosphate + Farnesylfarnesylgeraniol -> PPi + H+ + Solanesyl diphosphate | cytosol | 2.5.1.-, 2.5.1.84, 2.5.1.85 | - | -
(E)-octaprenyl-diphosphate:isopentenyl-diphosphate | Isopentenyldiphosphate + Farnesylfarnesylgeraniol -> PPi + H+ + Solanesyl diphosphate | cytosol | 2.5.1.-, 2.5.1.84, 2.5.1.85 | - | -
(E)-octaprenyl-diphosphate:isopentenyl-diphosphate | Isopentenyldiphosphate + Farnesylfarnesylgeraniol -> PPi + H+ + Solanesyl diphosphate | cytosol | 2.5.1.-, 2.5.1.84, 2.5.1.85 | - | -
1,4-dihydroxy-2-naphthoate octaprenyltransferase | 1-4-Dihydroxy-2-naphthoate + Farnesylfarnesylgeraniol -> CO2 + PPi + 2 H+ + 2-Demethylmenaquinone 8 | cytosol | - | - | -
OPPSYN-RXN | Isopentenyldiphosphate + all-trans-Heptaprenyl diphosphate -> PPi + H+ + Farnesylfarnesylgeraniol | cytosol | 2.5.1.- | - | -
OPPSYN-RXN | Isopentenyldiphosphate + all-trans-Heptaprenyl diphosphate -> PPi + H+ + Farnesylfarnesylgeraniol | cytosol | 2.5.1.- | - | -
rxn45553_c | all-trans-Heptaprenyl diphosphate -> PPi + H+ + (6E,10E,14E,18E,22E)-7,11,15,19,23,27-hexamethyl-3-methylideneoctacosa-1,6,10,14,18,22,26-heptaene | cytosol | - | - | -
1-4-dihydroxy-2-naphthoate-hexaprenyltransferase | all-trans-Hexaprenyl diphosphate + 1-4-Dihydroxy-2-naphthoate <-> CO2 + PPi + 2 H+ + 2-Demethylmenaquinone6 | cytosol | - | - | -
OPPSYN-RXN | Isopentenyldiphosphate + all-trans-Hexaprenyl diphosphate -> PPi + H+ + all-trans-Heptaprenyl diphosphate | cytosol | 2.5.1.-, 2.5.1.30 | - | -
All-Trans-Heptaprenyl-Diphosphate Synthase | Isopentenyldiphosphate + all-trans-Hexaprenyl diphosphate -> PPi + H+ + all-trans-Heptaprenyl diphosphate | cytosol | 2.5.1.-, 2.5.1.30 | - | -
rxn47652_c | all-trans-Hexaprenyl diphosphate -> PPi + H+ + (6E,10E,14E,18E)-7,11,15,19,23-pentamethyl-3-methylidenetetracosa-1,6,10,14,18,22-hexaene | cytosol | - | - | -
OPPSYN-RXN | Isopentenyldiphosphate + pendp -> PPi + H+ + all-trans-Hexaprenyl diphosphate | cytosol | 2.5.1.-, 2.5.1.33 | - | -
All-Trans-Hexaprenyl-Diphosphate Synthase | Isopentenyldiphosphate + pendp -> PPi + H+ + all-trans-Hexaprenyl diphosphate | cytosol | 2.5.1.-, 2.5.1.33 | - | -
OPPSYN-RXN | Isopentenyldiphosphate + pendp -> PPi + H+ + all-trans-Hexaprenyl diphosphate | cytosol | 2.5.1.-, 2.5.1.33 | - | -
rxn41781_c | pendp -> PPi + H+ + (6E,10E,14E)-7,11,15,19-tetramethyl-3-methylideneicosa-1,6,10,14,18-pentaene | cytosol | 4.2.3.188 | - | -
rxn46081_c | pendp + 2-hydroxy-5,10-diazaanthracene -> PPi + H+ + 2-(geranylfernesyl)phenazine | cytosol | - | - | -
rxn47785_c | H2O + pendp -> PPi + H+ + (3R,3aS,6S,6aR,7aR,10R,10aS,11aR,12Z)-3,6,7a,12-tetramethyl-10-(propan-2-yl)-2,3,3a,4,5,6,6a,7,7a,8,9,10,10a,11-tetradecahydrocyclopenta[4,5]cycloocta[1,2-f]inden-11a(1H)-ol | cytosol | 4.2.3.176 | - | -
rxn42539_c | DMAPP + CPD-19786 <-> PPi + H+ + 4-dimethylallyl-acylphloroglucinol | cytosol | - | - | -
rxn46607_c | DMAPP + 4-dimethylallyl-acylphloroglucinol <-> PPi + H+ + CPD-19788 | cytosol | - | - | -
rxn43378_c | DMAPP + CPD-19788 <-> PPi + 2 H+ + 2-acyl-4,6,6-triprenylphloroglucinol(1-) | cytosol | - | - | -
rxn42850_c | DMAPP + Umbelliferone -> PPi + H+ + Osthenol | cytosol | 2.5.1.139 | - | -
rxn44643_c | 3 Isopentenyldiphosphate + DMAPP -> 3 PPi + 3 H+ + (2Z,6Z,10Z)-tetraprenyl diphosphate | cytosol | 2.5.1.142 | - | -
rxn44741_c | DMAPP + (6aS,9R,10R,10aS)-10-isocyano-6,6,9-trimethyl-9-vinyl-2,6,6a,7,8,9,10,10a-octahydronaphtho[1,2,3-cd]indole <-> PPi + H+ + ambiguine H | cytosol | 2.5.1.M17 | - | -
rxn46260_c | DMAPP + 5,10-dihydro-phenazine-1-carboxylate -> PPi + H+ + 5,10-dihydro-9-dimethylallylphenazine 1-carboxylate | cytosol | 2.5.1.121 | - | -
rxn47434_c | DMAPP + (6aS,8R,9R,10R,10aS)-8-chloro-10-isocyano-6,6,9-trimethyl-9-vinyl-2,6,6a,7,8,9,10,10a-octahydronaphtho[1,2,3-cd]indole <-> PPi + H+ + ambiguine A | cytosol | - | - | -
F420-Reducing Hydrogenase | 2 H+ + coenzyme ferredoxin 420-2 (oxidized) <-> coenzyme ferredoxin 420-2 (reduced) | cytosol | - | - | -
rxn45654_c | H2O + Ox-Thioredoxin + Protein-L-methionine <-> Red-Thioredoxin + (2S)-2-amino-4-[(S)-methylsulfinyl]butanoic acid residue | cytosol | 1.8.4.11 | - | -
rxn44631_c | (2S,2'S)-3,3'-disulfanediylbis(2-ammoniopropanoate) + Red-Thioredoxin <-> 2 D-Cysteine + Ox-Thioredoxin | cytosol | - | - | -
beta-carotene-isomerooxygenase | 2 NADH + 2 O2 + 2 H+ + beta-Carotene -> 2 H2O + 2 NAD + Retinal + 11-cis-Retinal | cytosol | 1.14.13.- | - | -
CrtZ | 2 NADH + 2 O2 + 2 H+ + beta-Carotene -> 2 H2O + 2 NAD + Zeaxanthin | cytosol | 1.14.13.129 | - | -
beta-carotene hydroxylase | NADPH + O2 + H+ + beta-Carotene -> H2O + NADP + beta-Cryptoxanthin | cytosol | - | - | -
beta-Cryptoxanthin hydroxylase | NADPH + O2 + H+ + beta-Cryptoxanthin -> H2O + NADP + Zeaxanthin | cytosol | - | - | -
rxn41484_c | O2 + beta-Carotene -> Retinal + 11-cis-Retinal | cytosol | 1.13.11.65 | - | -
rxn47848_c | 2 NADH + 2 O2 + 2 H+ + beta-Carotene -> 2 H2O + 2 NAD + (2R,2'R)-beta-carotene-2,2'-diol | cytosol | - | - | -
RXN1F-347 | Phytoene -> 4 H+ + 9,9'-Di-cis-zeta-carotene | cytosol | - | - | -
RXN1F-347 | Phytoene -> 4 H+ + 9,9'-Di-cis-zeta-carotene | cytosol | - | - | -
RXN-12105 | NADH + H+ + 2,5-diketo-D-gluconate <-> NAD + L-Sorbosonate | cytosol | 1.1.1.- | - | -
4-O-beta-D-mannopyranosyl-D-glucopyranose:phosphate alpha-D-mannosyltransferase | D-Mannose1-phosphate + ALPHA-D-GLUCOSE -> Phosphate + (Glc)1 (Man)1 | cytosol | 2.4.1.281 | - | -
RXN-11182 | H2O + Gluconapin <-> H+ + ALPHA-D-GLUCOSE + 2-butenyl-thiohydroximate-O-sulfate | cytosol | 3.2.1.147 | - | -
RXN-11183 | H2O + Sinigrin <-> H+ + ALPHA-D-GLUCOSE + (Z)-N-(sulfonatooxy)prop-2-enimidothioate | cytosol | 3.2.1.147 | - | -
RXN-11182 | H2O + Gluconapin <-> H+ + ALPHA-D-GLUCOSE + 2-butenyl-thiohydroximate-O-sulfate | cytosol | 3.2.1.147 | - | -
RXN-11183 | H2O + Sinigrin <-> H+ + ALPHA-D-GLUCOSE + (Z)-N-(sulfonatooxy)prop-2-enimidothioate | cytosol | 3.2.1.147 | - | -
rxn41221_c | (Z)-N-(sulfonatooxy)prop-2-enimidothioate -> Sulfate + 2-(thiiran-2-yl)acetonitrile | cytosol | 4.99.1.M5 | - | -
rxn48230_c | H2O + Sinigrin <-> D-Glucose + H+ + (Z)-N-(sulfonatooxy)prop-2-enimidothioate | cytosol | - | - | -
rxn48089_c | D-Glucose + (Z)-4-methylsulfanylbutyl-N-(sulfonatooxy)methanimidothioate -> H2O + Glucoerucin | cytosol | - | - | -
rxn48113_c | 2 H2O + (20S)-ginsenoside Rb1 <-> 2 D-Glucose + (3beta,12beta)-20-(beta-D-glucopyranosyloxy)-12-hydroxydammar-24-en-3-yl beta-D-glucopyranoside | cytosol | - | - | -
rxn48212_c | H2O + (20S)-ginsenoside Rh2 <-> D-Glucose + (20S)-protopanaxadiol | cytosol | - | - | -
rxn48257_c | 2 H2O + 3beta-[beta-D-glucopyranosyl-(1->2)-beta-D glucopyranosyloxy]-20-[beta-D-xylopyranosyl-(1->2)-beta-D glucopyranosyloxy]dammar-24-en-12beta-ol <-> D-Glucose + Xylose + (3beta,12beta)-20-(beta-D-glucopyranosyloxy)-12-hydroxydammar-24-en-3-yl beta-D-glucopyranoside | cytosol | - | - | -
rxn48352_c | D-Glucose + tulipalin B -> 6-O-[(3S)-3,4-dihydroxy-2-methylenebutanoyl]-D-glucose | cytosol | 4.2.99.23 | - | -
rxn45214_c | UDP-glucose + (20S)-ginsenoside Rh2 <-> UDP + (3beta,12beta)-20-(beta-D-glucopyranosyloxy)-12-hydroxydammar-24-en-3-yl beta-D-glucopyranoside | cytosol | - | - | -
protopanaxadiol,NADPH:O2 oxidoreductase (6alpha-hydroxylating) | NADPH + O2 + H+ + (20S)-protopanaxadiol -> H2O + NADP + (3beta,6alpha,12beta)-dammar-24-ene-3,6,12,20-tetrol | cytosol | 1.14.13.184 | - | -
Lacto-N-Tetraose Lacto-N-Biosylhydrolase | H2O + Lacto-N-tetraose <-> LACT + Lacto-N-biose | cytosol | 3.2.1.140 | - | -
rxn48147_c | LACT <-> 4-O-beta-D-galactopyranosyl-D-mannose | cytosol | - | - | -
Lacto-N-Tetraose Lacto-N-Biosylhydrolase | H2O + Lacto-N-tetraose <-> Lacto-N-biose + beta-D-Gal-(1->4)-D-Glc | cytosol | 3.2.1.140 | - | -
lacto-N-tetraose lacto-N-biosylhydrolase | H2O + Lacto-N-tetraose <-> beta-Lactose + Lacto-N-biose | cytosol | 3.2.1.140 | - | -
rxn47384_c | Lacto-N-biose + GDP-L-colitose <-> GDP + alpha-D-Col-(1->2)-beta-D-Gal-(1->3)-alpha-D-GlcNAc-PP-Und | cytosol | - | - | -
rxn46023_c | 3,4,5,3',4',5'-hexahydroxydiphenate <-> 2 H2O + Ellagic acid | cytosol | - | - | -
rxn41002_c | H2O + ATP + (1R,2S,3S,4R,5R)-6,8-dioxabicyclo[3.2.1]octane-2,3,4-triol <-> ADP + H+ + D-glucose-6-phosphate | cytosol | 2.7.1.M14 | - | -
rxn43542_c | UDP-glucose + (20S)-ginsenoside Rg3 <-> UDP + (20S)-ginsenoside Rd | cytosol | - | - | -
5alpha-Ergosta-7,22-diene-3beta,5-diol 5,6-hydro-lyase | 5alpha-Ergosta-7,22-diene-3beta,5-diol <-> H2O + Ergosterol | cytosol | 4.2.1.62 | - | -
UDP-glucose:ergosterol glucosyltransferase | UDP-glucose + Ergosterol <-> UDP + ergosterol 3-beta-D-glucoside | cytosol | - | - | -
rxn48272_c | UDP-glucose + Ergosterol <-> UDP + (3beta,22E)-ergosta-5,7,22-trien-3-yl beta-D-glucopyranoside | cytosol | - | - | -
rxn45918_c | 2 H2O + cyclic tetrasaccharide IV <-> 2 Brachiose | cytosol | 3.2.1.204 | - | -
RXN-9273 | Scopoletin -> 2 H+ + Ayapin | cytosol | - | - | -
RXN4FS-6 | CPD4FS-4 <-> CoA + 4 H+ + Scopoletin | cytosol | - | - | -
RXN-7381 | UDP + beta-L-Arabinose 1-phosphate <-> Phosphate + UDP-L-arabinofuranose | cytosol | 2.7.7.37 | - | -
rxn47059_c | UDP-L-arabinofuranose + Protein-hydroxyprolines <-> UDP + Proteins-hydroxyproline-arabinofuranoses | cytosol | 2.4.2.58 | - | -
rxn42430_c | 2 H2O + dUTP -> 2 Phosphate + 3 H+ + dUMP | cytosol | - | - | -
CDP-2,3-di-O-geranylgeranyl-sn-glycerol synthase | CTP + digeranylgeranylglyceryl phosphate <-> PPi + CDP-2,3-digeranylgeranyl-sn-glycerol | cytosol | - | - | -
CDP-alcohol phosphatidyltransferase (glycerol 1-phosphate) | Glycerol-3-phosphate + CDP-2,3-digeranylgeranyl-sn-glycerol <-> CMP + H+ + 2,3-di-O-geranyl-sn-glycerol-1-phospho-3’-sn-glycerol phosphate | cytosol | - | - | -
digeranyl-sn-glycerol-1-phospho-3'-sn-glycerol phosphatase | H2O + 2,3-di-O-geranyl-sn-glycerol-1-phospho-3’-sn-glycerol phosphate <-> Phosphate + 2,3-di-O-geranyl-sn-glycerol-1-phospho-3’-sn-glycerol | cytosol | - | - | -
archaetidylglycerol hydrogenase | 8 NADPH + 8 H+ + 2,3-di-O-geranyl-sn-glycerol-1-phospho-3’-sn-glycerol <-> 8 NADP + 2,3-di-O-phytanyl-sn-glycerol-1-phospho-3’-sn-glycerol | cytosol | - | - | -
CDP-2-O-(3'-hydroxy)geranyl-3-O-geranyl-sn-glycerol synthase | CTP + 2-O-(3’-hydroxy)geranyl-3-O-geranyl-sn-glycerol <-> PPi + CDP-2-O-(3’-hydroxy)geranyl-3-O-geranyl-sn-glycerol | cytosol | - | - | -
CDP-alcohol phosphatidyltransferase (glycerol 1-phosphate) (hydroxy) | Glycerol-3-phosphate + CDP-2-O-(3’-hydroxy)geranyl-3-O-geranyl-sn-glycerol <-> CMP + H+ + 2-O-(3'-hydroxy)geranyl-3-O-geranyl-sn-glycerol-1-phospho-3’-sn-glycerol phosphate | cytosol | - | - | -
digeranyl-sn-glycerol-1-phospho-3'-sn-glycerol phosphatase (hydroxy) | H2O + 2-O-(3'-hydroxy)geranyl-3-O-geranyl-sn-glycerol-1-phospho-3’-sn-glycerol phosphate <-> Phosphate + 2-O-(3'-hydroxy)geranyl-3-O-geranyl-sn-glycerol-1-phospho-3’-sn-glycerol | cytosol | - | - | -
hydroxyarchaetidylglycerol hydrogenase | 7 NADPH + 7 H+ + 2-O-(3'-hydroxy)geranyl-3-O-geranyl-sn-glycerol-1-phospho-3’-sn-glycerol <-> 7 NADP + 2-O-(3’-hydroxy)phytanyl-3-O-phytanyl-sn-glycerol-1-phospho-3’’-sn-glycerol | cytosol | - | - | -
CDP-diacylglycerol synthetase (C16:0, C19:0) | CTP + 1,2-sn-glycerol 3-phosphate <-> PPi + H+ + cdp diacylglycerol (C16:0, C19:0) | cytosol | - | - | -
Phosphatidylglycerol synthase (C16:0,C19:0) | Glycerol-3-phosphate + cdp diacylglycerol (C16:0, C19:0) <-> CMP + Phosphatidylglycerophosphate (hexadecanoyl, tuberculostearoyl, C16:0, C19:0) | cytosol | - | - | -
phosphatidylglycerol phosphate phosphatase (C16:0, C19:0) | H2O + Phosphatidylglycerophosphate (hexadecanoyl, tuberculostearoyl, C16:0, C19:0) <-> Phosphate + H+ + Phosphatidylglycerol (hexadecanoyl, methylstearoyl) | cytosol | - | - | -
CDP-Diacylglycerol pyrophostatase (C16:0, C19:0) | H2O + cdp diacylglycerol (C16:0, C19:0) <-> CMP + H+ + 1,2-sn-glycerol 3-phosphate | cytosol | - | - | -
CDP-Diacylglycerol-pyrophostatase--C160--C190 | H2O + cdp diacylglycerol (C16:0, C19:0) <-> CMP + H+ + 1-2-sn-glycerol-3-phosphate-C16-C19 | cytosol | - | - | -
CDP-diacylglycerol-synthetase--C160--C190 | CTP + 1-2-sn-glycerol-3-phosphate-C16-C19 <-> PPi + H+ + cdp diacylglycerol (C16:0, C19:0) | cytosol | - | - | -
CDP-diacylglycerol-synthetase--C190--C190 | CTP + 1-2-sn-glycerol-3-phosphate-C19-C19 <-> PPi + H+ + cdp diacylglycerol (C19:0, C19:0) | cytosol | - | - | -
Phosphatidylglycerol synthase (C19:0) | Glycerol-3-phosphate + cdp diacylglycerol (C19:0, C19:0) <-> CMP + Phosphatidylglycerophosphate (dituberculostearoyl, C19:0) | cytosol | - | - | -
phosphatidylglycerol phosphate phosphatase (C19:0) | H2O + Phosphatidylglycerophosphate (dituberculostearoyl, C19:0) <-> Phosphate + H+ + Phosphatidylglycerol (dimethylstearoyl, C19:0) | cytosol | - | - | -
CDP-Diacylglycerol-pyrophostatase--C190 | H2O + cdp diacylglycerol (C19:0, C19:0) <-> CMP + H+ + 1-2-sn-glycerol-3-phosphate-C19-C19 | cytosol | - | - | -
CTP:tRNA cytidylyltransferase | CTP + tRNA with a 3' cytidine <-> PPi + H+ + tRNA with a 3' CC | cytosol | 2.7.7.72 | - | -
ATP:tRNA adenylyltransferase | ATP + tRNA with a 3' CC <-> PPi + H+ + tRNA with a 3' CCA end | cytosol | 2.7.7.72 | - | -
Cmp-Neu5Ac Synthetase | CTP + CPD-1119 <-> PPi + H+ + CPD-189 | cytosol | 2.7.7.43 | - | -
Cmp-N-Acylneuraminate N-Acylneuraminohydrolase | H2O + CPD-189 <-> CMP + H+ + CPD-1119 | cytosol | 3.1.4.40 | - | -
N-acylneuraminate-9-phosphatase | H2O + CPD-624 <-> Phosphate + CPD-1119 | cytosol | 3.1.3.29 | - | -
phosphatidate cytidylyltransferase | CTP + 2-3-4-Saturated-L-Phosphatidates <-> PPi + CDP-1,2-diglyceride | cytosol | 2.7.7.41 | - | -
phosphatidate cytidylyltransferase | CTP + 2-3-4-Saturated-L-Phosphatidates <-> PPi + CDP-1,2-diglyceride | cytosol | 2.7.7.41 | - | -
phosphatidate cytidylyltransferase | CTP + 2-3-4-Saturated-L-Phosphatidates <-> PPi + CDP-1,2-diglyceride | cytosol | 2.7.7.41 | - | -
phosphatidate cytidylyltransferase | CTP + 2-3-4-Saturated-L-Phosphatidates <-> PPi + CDP-1,2-diglyceride | cytosol | 2.7.7.41 | - | -
Rxnqt-4389.D | CTP + (2R)-3-[(9Z)-octadec-9-enoyloxy]-2-(palmitoyloxy)propyl phosphate <-> PPi + CDP-1-18:1(9Z)-2-16:0-glycerol | cytosol | 2.7.7.41 | - | -
Rxnqt-4392.D | Glycerol-3-phosphate + CDP-1-18:1(9Z)-2-16:0-glycerol <-> CMP + H+ + phosphatidylglycerolphosphate (1-oleoyl, 2-palmitoyl) | cytosol | 2.7.8.5 | - | -
Rxnqt-4392.M | Glycerol-3-phosphate + CDP-1-18:1(9Z)-2-16:0-glycerol <-> CMP + H+ + phosphatidylglycerolphosphate (1-oleoyl, 2-palmitoyl) | cytosol | 2.7.8.5 | - | -
Rxnqt-4387.D | CTP + (2R)-2,3-bis[(9Z)-octadec-9-enoyloxy]propyl phosphate <-> PPi + CDP-1,2-dioctadecenoylglycerol | cytosol | 2.7.7.41 | - | -
rxn41371_c | 2 H2O + dATP -> 2 Phosphate + 3 H+ + dAMP | cytosol | - | - | -
rxn47711_c | dATP + 2 Hydrogen oxide <-> H2O + 2'-deoxyisoguanosine triphosphate | cytosol | - | - | -
2-Hydroxy-Datp Diphosphohydrolase | H2O + 2'-deoxyisoguanosine triphosphate -> PPi + 2 H+ + 2'-deoxy-2-hydroxy-5'-O-phosphonatoadenosine | cytosol | 3.6.1.56 | - | -
phosphoramidate:hexose 1-phosphotransferase | H+ + Hexose + Phosphoramidate <-> NH3 + alpha-D-Hexose 1-phosphate | cytosol | 2.7.1.62 | - | -
GTP:alpha-D-hexose-1-phosphate gluanylyltransferase | GTP + alpha-D-Hexose 1-phosphate <-> PPi + GDPhexose | cytosol | 2.7.7.28 | - | -
alpha-D-Hexose 1-phosphate 1,6-phosphomutase | alpha-D-Hexose 1-phosphate <-> alpha-D-Hexose 6-phosphate | cytosol | 5.4.2.2 | - | -
phosphoramidate:hexose 1-phosphotransferase | H+ + D-Hexose + Phosphoramidate -> NH3 + alpha-D-Hexose 1-phosphate | cytosol | - | - | -
ATP:ammonia phosphotransferase | ATP + NH3 <-> ADP + 2 H+ + Phosphoramidate | cytosol | 2.7.3.8 | - | -
Phosphoramidate:Hexose 1-Phosphotransferase | H+ + Phosphoramidate + a hexose -> NH3 + Alpha-Hexose-1-Phosphates | cytosol | 2.7.1.62 | - | -
rxn40725_c | H+ + Phosphoramidate + D-Hexoses -> NH3 + Alpha-Hexose-1-Phosphates | cytosol | 2.7.1.62 | - | -
cob(II)yrinic acid a,c-diamide reductase | NADH + 2 Cob(II)yrinate diamide <-> NAD + H+ + 2 Cob(I)yrinate diamide | cytosol | - | - | -
hydrogenobyrinic acid a,c-diamide cobaltochelatase | H2O + ATP + NADH + Co2+ + Hydrogenobyrinate diamide <-> NAD + ADP + Phosphate + 6 H+ + Cob(II)yrinate diamide | cytosol | - | - | -
Steryl-Ester Acylhydrolase | H2O + Steryl ester <-> H+ + Sterol + Fatty acid | cytosol | - | - | -
UDPglucose:sterol 3-O-beta-D-glucosyltransferase | UDP-glucose + Sterol <-> UDP + Sterol 3-beta-D-glucoside | cytosol | 2.4.1.173 | - | -
UDPglucose:sterol 3-O-beta-D-glucosyltransferase | UDP-glucose + 3beta-Hydroxysterol <-> UDP + Sterol 3-beta-D-glucoside | cytosol | 2.4.1.173 | - | -
Plasmenylcholine 2-Acylhydrolase | H2O + Plasmenylcholine <-> H+ + 1-Alkenylglycerophosphocholine + Fatty acid | cytosol | - | - | -
Plasmenylcholine 2-acylhydrolase | H2O + Plasmenylcholine <-> H+ + 1-Alkenylglycerophosphocholine + Alkanate | cytosol | 3.1.1.4 | - | -
Acyloxyacyl Hydrolase | 2 H2O + 3-(Acyloxy)acyl group of bacterial toxin <-> 2 H+ + 3-Hydroxyacyl group of bacterial toxin + 2 Fatty acid | cytosol | - | - | -
RXN-9703 | NADPH + O2 + H+ + Linoleate -> H2O + NADP + (+)-vernolate | cytosol | 1.14.13.- | - | -
RXN-9703 | NADH + O2 + H+ + Linoleate -> H2O + NAD + (+)-vernolate | cytosol | 1.14.13.- | - | -
linoleate:oxygen (10S)-oxidoreductase | O2 + Linoleate -> (10S)-HPODE | cytosol | 1.13.11.77 | - | -
rxn41566_c | Linoleate + 9(S)-HPOT -> 9(S)-HOT + (+/-)9(10)-EpOME | cytosol | 1.11.2.3 | - | -
rxn42582_c | O2 + Linoleate -> (11S)-HPODE | cytosol | 1.13.11.45 | - | -
Arylamine Dehydrogenase | H2O + ArCH2NH2 + 2 Oxidized-Azurins <-> NH3 + 2 H+ + Aromatic aldehyde + 2 Reduced-Azurins | cytosol | 1.4.9.2 | - | -
Arylamine Dehydrogenase | H2O + ArCH2NH2 + 2 Oxidized-Azurins <-> NH3 + 2 H+ + Aromatic aldehyde + 2 Reduced-Azurins | cytosol | 1.4.9.2 | - | -
Aryl-Alcohol:Oxygen Oxidoreductase | O2 + Aromatic alcohol <-> H2O2 + Aromatic aldehyde | cytosol | 1.1.3.7 | - | -
Aryl-Aldehyde Dehydrogenase (Nadp+) | NADP + PPi + AMP + Aromatic aldehyde <-> ATP + NADPH + Aromatic-Acid | cytosol | 1.2.1.30 | - | -
Aryl-Aldehyde:Nad+ Oxidoreductase | H2O + NAD + Aromatic aldehyde <-> NADH + 2 H+ + Aromatic-Acid | cytosol | 1.2.1.29 | - | -
Aryl-Aldehyde:Oxygen Oxidoreductase | H2O + O2 + Aromatic aldehyde <-> H2O2 + H+ + Aromatic-Acid | cytosol | 1.2.3.9 | - | -
rxn41192_c | NADP + Aromatic alcohol <-> NADPH + H+ + Aromatic aldehyde | cytosol | 1.1.1.91 | - | -
rxn46762_c | NAD + Aromatic alcohol <-> NADH + H+ + Aromatic aldehyde | cytosol | - | - | -
rxn44055_c | H2O + p-Cresol + 4 Oxidized-Azurins <-> 4 H+ + p-Hydroxybenzaldehyde + 4 Reduced-Azurins | cytosol | 1.17.9.1 | - | -
4-hydroxy-benzyl-alcohol dehydrogenase | NAD + 4-Hydroxy-benzylalcohol <-> NADH + H+ + p-Hydroxybenzaldehyde | cytosol | - | - | -
rxn41759_c | O2 + L-Lactate -> Pyruvate + H2O2 | cytosol | 1.1.3.2 | - | -
rxn47270_c | H2O + O2 + 2-Oxopropanal -> Pyruvate + H2O2 + H+ | cytosol | - | - | -
RXN-13334 | H2O + CPD-1108 <-> H+ + Inositol 1,4-bisphosphate + 1,2-Diacylglycerol (E.coli) | cytosol | 3.1.4.11 | - | -
RXN-13334 | H2O + CPD-1108 <-> H+ + Inositol 1,4-bisphosphate + 1,2-Diacylglycerol (E.coli) | cytosol | 3.1.4.11 | - | -
3-(beta-D-galactosyl)-1,2-diacyl-sn-glycerol:3-(beta-D-galactosyl)-1,2-diacyl-sn-glycerol beta-D-galactosyltransferase | 2 D-Galactosyl-12-diacyl-glycerols <-> 1,2-Diacylglycerol (E.coli) + Galactosyl-galactosyl-diacyl-glycerols | cytosol | 2.4.1.184 | - | -
RXN0-4581 | kdo2-lipid iva + L-1-PHOSPHATIDYL-ETHANOLAMINE <-> 1,2-Diacylglycerol (E.coli) + 7-O-[(2-azaniumylethoxy)phosphinato]-3-deoxy-alpha-D-manno-oct-2-ulopyranonosyl-(2->4)-3-deoxy-alpha-D-manno-oct-2-ulopyranonosyl-(2->6)-2-deoxy-3-O-[(3R)-3-hydroxytetradecanoyl]-2-{[(3R)-3-hydroxytetradecanoyl]amino}-4-O-phosphonato-beta-D-glucopyranosyl-(1->6)-2-deoxy-3-O-[(3R)-3-hydroxytetradecanoyl]-2-{[(3R)-3-hydroxytetradecanoyl]amino}-1-O-phosphonato-alpha-D-glucopyranose | cytosol | 2.7.8.42 | - | -
RXN0-4581 | kdo2-lipid iva + L-1-PHOSPHATIDYL-ETHANOLAMINE <-> 1,2-Diacylglycerol (E.coli) + 7-O-[(2-azaniumylethoxy)phosphinato]-3-deoxy-alpha-D-manno-oct-2-ulopyranonosyl-(2->4)-3-deoxy-alpha-D-manno-oct-2-ulopyranonosyl-(2->6)-2-deoxy-3-O-[(3R)-3-hydroxytetradecanoyl]-2-{[(3R)-3-hydroxytetradecanoyl]amino}-4-O-phosphonato-beta-D-glucopyranosyl-(1->6)-2-deoxy-3-O-[(3R)-3-hydroxytetradecanoyl]-2-{[(3R)-3-hydroxytetradecanoyl]amino}-1-O-phosphonato-alpha-D-glucopyranose | cytosol | 2.7.8.42 | - | -
rxn41182_c | (1,4-beta-D-glucosyl)n + 2 L-1-PHOSPHATIDYL-ETHANOLAMINE <-> 2 1,2-Diacylglycerol (E.coli) + pEtN cellulose | cytosol | - | - | -
rxn42910_c | H+ + core oligosaccharide-lipid A (E. coli K-12 core type with D-GlcNAc) + L-1-PHOSPHATIDYL-ETHANOLAMINE <-> 1,2-Diacylglycerol (E.coli) + lipid A-core oligosaccharide pyrophosphoethanolamine | cytosol | - | - | -
rxn43193_c | H+ + L-1-PHOSPHATIDYL-ETHANOLAMINE + Lipid-A-1-2-aminoethyl-PP <-> 1,2-Diacylglycerol (E.coli) + Lipid-A-1-4prime-2-aminoethyl-PP | cytosol | 2.7.8.43 | - | -
rxn43428_c | L-1-PHOSPHATIDYL-ETHANOLAMINE + CPD-16398 <-> 1,2-Diacylglycerol (E.coli) + CPD-16401 | cytosol | - | - | -
rxn45482_c | H+ + Diphosphoryl hexaacyl lipid A + L-1-PHOSPHATIDYL-ETHANOLAMINE <-> 1,2-Diacylglycerol (E.coli) + Lipid-A-1-2-aminoethyl-PP | cytosol | - | - | -
rxn46908_c | H+ + core oligosaccharide-lipid A (E. coli K-12 core type with D-GlcNAc) + L-1-PHOSPHATIDYL-ETHANOLAMINE <-> 1,2-Diacylglycerol (E.coli) + galactosyl-(glucosyl)3-(heptosyl)4-Kdo2-lipid A-bisphosphate-phosphoethanolamine | cytosol | - | - | -
rxn46910_c | H+ + Diphosphoryl hexaacyl lipid A + L-1-PHOSPHATIDYL-ETHANOLAMINE <-> 1,2-Diacylglycerol (E.coli) + Lipid-A-4prime-2-aminoethyl-PP | cytosol | - | - | -
rxn48318_c | L-1-PHOSPHATIDYL-GLYCEROL + MDO-D-Glucoses <-> H+ + 1,2-Diacylglycerol (E.coli) + CPD-16400 | cytosol | 2.7.8.20 | - | -